Metabolic pathways - Streptococcus pneumoniae D39 (virulent serotype 2) (part 2 of 4)
KEGG pathway spd01100
Organism: Streptococcus pneumoniae D39 (virulent serotype 2) (Prokaryotes > Bacteria > Bacilli > Streptococcus)
The steps and any description are KEGG's general ones. This genome's genes are matched to them by orthology.

Coenzyme A biosynthesis, pantothenate => CoA (module M00120, complete in this genome)
4) Pantetheine 4'-phosphate <=> Dephospho-CoA. ATP + Pantetheine 4'-phosphate <=> Diphosphate + Dephospho-CoA (R03035, EC 2.7.7.3). Catalysed by pantetheine-phosphate adenylyltransferase: coaD (SPD_1766).
5) Dephospho-CoA <=> CoA. ATP + Dephospho-CoA <=> ADP + CoA (R00130, EC 2.7.1.24). Catalysed by dephospho-CoA kinase: coaE (SPD_0859).

Galactose degradation, Leloir pathway, galactose => alpha-D-glucose-1P (module M00632, complete in this genome)
1) D-Galactose <=> alpha-D-Galactose (R10619, EC 5.1.3.3). Catalysed by aldose 1-epimerase: galM (SPD_0071).
2) alpha-D-Galactose <=> alpha-D-Galactose 1-phosphate. ATP + alpha-D-Galactose <=> ADP + alpha-D-Galactose 1-phosphate (R01092, EC 2.7.1.6). Catalysed by galactokinase: galK (SPD_1634).
3) alpha-D-Galactose 1-phosphate + UDP-glucose <=> UDP-alpha-D-galactose + D-Glucose 1-phosphate. UDP-glucose + alpha-D-Galactose 1-phosphate <=> D-Glucose 1-phosphate + UDP-alpha-D-galactose (R00955, EC 2.7.7.12). Catalysed by UDPglucose--hexose-1-phosphate uridylyltransferase: galT-1 (SPD_1613), galT-2 (SPD_1633).
4) UDP-alpha-D-galactose <=> UDP-glucose. UDP-glucose <=> UDP-alpha-D-galactose (R00291, EC 5.1.3.2). Catalysed by UDP-glucose 4-epimerase: galE-1 (SPD_1432), galE-2 (SPD_1612), SPD_1648.

Fatty acid biosynthesis, initiation (module M00082, complete in this genome)
1) Acetyl-CoA <=> Malonyl-CoA. ATP + Acetyl-CoA + HCO3- <=> ADP + Orthophosphate + Malonyl-CoA (R00742, EC 6.4.1.2). Catalysed by acetyl-CoA carboxylase, biotin carboxylase subunit: accC (SPD_0388); acetyl-CoA carboxylase carboxyl transferase subunit alpha: accA (SPD_0390); acetyl-CoA carboxylase carboxyl transferase subunit beta: accD (SPD_0389); acetyl-CoA carboxylase biotin carboxyl carrier protein: accB (SPD_0386).
2) Malonyl-CoA <=> Malonyl-[acyl-carrier protein]. Malonyl-CoA + Acyl-carrier protein <=> CoA + Malonyl-[acyl-carrier protein] (R01626, EC 2.3.1.39). Catalysed by [acyl-carrier-protein] S-malonyltransferase: fabD (SPD_0383).
3) From the substrate of step 1: Acetyl-CoA <=> Acetyl-[acyl-carrier protein]. Reaction R01624. No gene is listed for this step.
4) Acetyl-[acyl-carrier protein] + Malonyl-[acyl-carrier protein] <=> Acetoacetyl-[acp]. Reaction R04355 (fabF), as in step 1 of module M00083.
  Alternative to steps 3-4: Acetyl-CoA + Malonyl-[acyl-carrier protein] <=> Acetoacetyl-[acp]. Acetyl-CoA + Malonyl-[acyl-carrier protein] <=> Acetoacetyl-[acp] + CoA + CO2 (R10707, EC 2.3.1.180). Catalysed by 3-oxoacyl-[acyl-carrier-protein] synthase III: fabH (SPD_0380).

dTDP-L-Rha biosynthesis, Glc-1P => dTDP-L-Rha (module M00793, complete in this genome)
1) D-Glucose 1-phosphate <=> dTDP-glucose. dTTP + D-Glucose 1-phosphate <=> Diphosphate + dTDP-glucose (R02328, EC 2.7.7.24). Catalysed by glucose-1-phosphate thymidylyltransferase: cps2L (SPD_0328).
2) dTDP-glucose <=> dTDP-4-oxo-6-deoxy-D-glucose. dTDP-glucose <=> dTDP-4-oxo-6-deoxy-D-glucose + H2O (R06513, EC 4.2.1.46). Catalysed by dTDP-glucose 4,6-dehydratase: rfbB (SPD_0330).
3) dTDP-4-oxo-6-deoxy-D-glucose <=> dTDP-4-dehydro-beta-L-rhamnose (R06514, EC 5.1.3.13). Catalysed by dTDP-4-dehydrorhamnose 3,5-epimerase: rfbC (SPD_0329).
4) dTDP-4-dehydro-beta-L-rhamnose <=> dTDP-L-rhamnose. dTDP-L-rhamnose + NADP+ <=> dTDP-4-dehydro-beta-L-rhamnose + NADPH + H+ (R02777, EC 1.1.1.133). Catalysed by dTDP-4-dehydrorhamnose reductase: rfbD (SPD_0331).

Glycogen biosynthesis, glucose-1P => glycogen/starch (module M00854, complete in this genome)
1) D-Glucose 1-phosphate <=> UDP-glucose. UTP + D-Glucose 1-phosphate <=> Diphosphate + UDP-glucose (R00289, EC 2.7.7.9). Catalysed by UTP--glucose-1-phosphate uridylyltransferase: galU (SPD_1919).
2) UDP-glucose <=> Amylose. Reaction R00292. No gene is listed for this step.
3) From the substrate of step 1: D-Glucose 1-phosphate <=> ADP-glucose. ATP + D-Glucose 1-phosphate <=> Diphosphate + ADP-glucose (R00948, EC 2.7.7.27). Catalysed by glucose-1-phosphate adenylyltransferase: glgC (SPD_1006), glgD (SPD_1007).
4) ADP-glucose <=> Amylose. ADP-glucose + Amylose <=> ADP + Amylose (R02421, EC 2.4.1.21). Catalysed by starch synthase: glgA (SPD_1008).
5) Amylose <=> Starch (R02110, EC 2.4.1.18). Catalysed by 1,4-alpha-glucan branching enzyme: glgB (SPD_1005).

Thiamine salvage pathway, HMP/HET => TMP (module M00899, complete in this genome)
1) 5-(2-Hydroxyethyl)-4-methylthiazole <=> 4-Methyl-5-(2-phosphooxyethyl)thiazole. ATP + 5-(2-Hydroxyethyl)-4-methylthiazole <=> ADP + 4-Methyl-5-(2-phosphooxyethyl)thiazole (R04448, EC 2.7.1.50). Catalysed by hydroxyethylthiazole kinase: thiM (SPD_0623), SPD_0630.
2) New starting compound: 4-Amino-5-hydroxymethyl-2-methylpyrimidine <=> 4-Amino-2-methyl-5-(phosphooxymethyl)pyrimidine. ATP + 4-Amino-5-hydroxymethyl-2-methylpyrimidine <=> ADP + 4-Amino-2-methyl-5-(phosphooxymethyl)pyrimidine (R03471, EC 2.7.1.49). Catalysed by hydroxymethylpyrimidine/phosphomethylpyrimidine kinase: thiD (SPD_0632).
3) 4-Amino-2-methyl-5-(phosphooxymethyl)pyrimidine <=> 4-Amino-5-hydroxymethyl-2-methylpyrimidine diphosphate. ATP + 4-Amino-2-methyl-5-(phosphooxymethyl)pyrimidine <=> ADP + 4-Amino-5-hydroxymethyl-2-methylpyrimidine diphosphate (R04509, EC 2.7.4.7). Catalysed by hydroxymethylpyrimidine/phosphomethylpyrimidine kinase: thiD.
4) 4-Amino-5-hydroxymethyl-2-methylpyrimidine diphosphate + 4-Methyl-5-(2-phosphooxyethyl)thiazole <=> Thiamin monophosphate. 4-Amino-5-hydroxymethyl-2-methylpyrimidine diphosphate + 4-Methyl-5-(2-phosphooxyethyl)thiazole <=> Diphosphate + Thiamin monophosphate (R03223, EC 2.5.1.3). Catalysed by thiamine-phosphate pyrophosphorylase: thiE-1 (SPD_0624), thiE-2 (SPD_0631).

C10-C20 isoprenoid biosynthesis, bacteria (module M00364, complete in this genome)
1) Dimethylallyl diphosphate + Isopentenyl diphosphate <=> Geranyl diphosphate. Dimethylallyl diphosphate + Isopentenyl diphosphate <=> Diphosphate + Geranyl diphosphate (R01658, EC 2.5.1.1). Catalysed by geranylgeranyl diphosphate synthase, type II: ispA (SPD_1065).
2) Geranyl diphosphate + Isopentenyl diphosphate <=> trans,trans-Farnesyl diphosphate. Geranyl diphosphate + Isopentenyl diphosphate <=> Diphosphate + trans,trans-Farnesyl diphosphate (R02003, EC 2.5.1.10). Catalysed by geranylgeranyl diphosphate synthase, type II: ispA.
3) trans,trans-Farnesyl diphosphate + Isopentenyl diphosphate <=> Geranylgeranyl diphosphate. trans,trans-Farnesyl diphosphate + Isopentenyl diphosphate <=> Diphosphate + Geranylgeranyl diphosphate (R02061, EC 2.5.1.29). Catalysed by geranylgeranyl diphosphate synthase, type II: ispA.

Proline biosynthesis, glutamate => proline (module M00015, complete in this genome)
1) L-Glutamate <=> L-Glutamyl 5-phosphate. ATP + L-Glutamate <=> ADP + L-Glutamyl 5-phosphate (R00239, EC 2.7.2.11). Catalysed by glutamate 5-kinase: proB (SPD_0822).
2) L-Glutamyl 5-phosphate <=> L-Glutamate 5-semialdehyde. L-Glutamate 5-semialdehyde + Orthophosphate + NADP+ <=> L-Glutamyl 5-phosphate + NADPH + H+ (R03313, EC 1.2.1.41). Catalysed by glutamate-5-semialdehyde dehydrogenase: proA (SPD_0823).
3) L-Glutamate 5-semialdehyde <=> (S)-1-Pyrroline-5-carboxylate. L-Glutamate 5-semialdehyde <=> (S)-1-Pyrroline-5-carboxylate + H2O (R03314). Non-enzymatic.
4) (S)-1-Pyrroline-5-carboxylate <=> L-Proline. L-Proline + NADP+ <=> (S)-1-Pyrroline-5-carboxylate + NADPH + H+ (R01251, EC 1.5.1.2). Catalysed by pyrroline-5-carboxylate reductase: proC (SPD_0824).

Arginine biosynthesis, ornithine => arginine (module M00844, complete in this genome)
1) Carbamoyl phosphate + L-Ornithine <=> L-Citrulline. Carbamoyl phosphate + L-Ornithine <=> Orthophosphate + L-Citrulline (R01398, EC 2.1.3.3). Catalysed by ornithine carbamoyltransferase: argF (SPD_1976).
2) L-Citrulline + L-Aspartate <=> N-(L-Arginino)succinate. ATP + L-Citrulline + L-Aspartate <=> AMP + Diphosphate + N-(L-Arginino)succinate (R01954, EC 6.3.4.5). Catalysed by argininosuccinate synthase: argG (SPD_0110).
3) N-(L-Arginino)succinate <=> L-Arginine + Fumarate. N-(L-Arginino)succinate <=> Fumarate + L-Arginine (R01086, EC 4.3.2.1). Catalysed by argininosuccinate lyase: argH (SPD_0111).

Cysteine biosynthesis, serine => cysteine (module M00021, complete in this genome)
1) L-Serine <=> O-Acetyl-L-serine. L-Serine + Acetyl-CoA <=> O-Acetyl-L-serine + CoA (R00586, EC 2.3.1.30). Catalysed by serine O-acetyltransferase: cysE (SPD_0513).
2) O-Acetyl-L-serine + Hydrogen sulfide <=> L-Cysteine. O-Acetyl-L-serine + Hydrogen sulfide <=> L-Cysteine + Acetate (R00897, EC 2.5.1.47). Catalysed by cysteine synthase: cysK (SPD_2037).

Phosphate acetyltransferase-acetate kinase pathway, acetyl-CoA => acetate (module M00579, complete in this genome)
1) Acetyl-CoA <=> Acetyl phosphate. Acetyl-CoA + Orthophosphate <=> CoA + Acetyl phosphate (R00230, EC 2.3.1.8). Catalysed by phosphate acetyltransferase: pta (SPD_0985).
2) Acetyl phosphate <=> Acetate. ATP + Acetate <=> ADP + Acetyl phosphate (R00315, EC 2.7.2.1). Catalysed by acetate kinase: ackA (SPD_1853).

Glycogen degradation, glycogen => glucose-6P (module M00855, complete in this genome)
1) Starch <=> D-Glucose 1-phosphate. Starch + Orthophosphate <=> Amylose + D-Glucose 1-phosphate (R02111, EC 2.4.1.1). Catalysed by glycogen phosphorylase: malP (SPD_1932); 4-alpha-glucanotransferase: malQ (SPD_1933); pullulanase: pulA (SPD_1002).
2) D-Glucose 1-phosphate <=> D-Glucose 6-phosphate (R08639, EC 5.4.2.2). Catalysed by phosphoglucomutase: pgm (SPD_1326).

UDP-D-FucNAc4N biosynthesis, UDP-GlcNAc => UDP-D-FucNAc4N (module M01037, complete in this genome)
1) UDP-N-acetyl-alpha-D-glucosamine <=> UDP-2-acetamido-4-dehydro-2,6-dideoxyglucose. UDP-N-acetyl-alpha-D-glucosamine <=> UDP-2-acetamido-4-dehydro-2,6-dideoxyglucose + H2O (R10266, EC 4.2.1.135). Catalysed by UDP-N-acetylglucosamine 4,6-dehydratase: capD (SPD_0099).
2) UDP-2-acetamido-4-dehydro-2,6-dideoxyglucose <=> UDP-2-acetamido-4-amino-2,4,6-trideoxy-D-galactose. UDP-2-acetamido-4-dehydro-2,6-dideoxyglucose + L-Glutamate <=> UDP-2-acetamido-4-amino-2,4,6-trideoxy-D-galactose + 2-Oxoglutarate (R13442, EC 2.6.1.-). Catalysed by UDP-4-amino-4,6-dideoxy-N-acetyl-beta-L-altrosamine / UDP-2-acetamido-4-dehydro-2,6-dideoxyglucose transaminase: SPD_1619.

Tetrahydrofolate biosynthesis, GTP => THF (module M00126, partly present)
1) GTP <=> Formamidopyrimidine nucleoside triphosphate. GTP + H2O <=> Formamidopyrimidine nucleoside triphosphate (R00428, EC 3.5.4.16). Catalysed by GTP cyclohydrolase IA: folE (SPD_0271).
2) Formamidopyrimidine nucleoside triphosphate <=> 2,5-Diaminopyrimidine nucleoside triphosphate. Formamidopyrimidine nucleoside triphosphate + H2O <=> 2,5-Diaminopyrimidine nucleoside triphosphate + Formate (R05046, EC 3.5.4.16). Catalysed by GTP cyclohydrolase IA: folE.
3) 2,5-Diaminopyrimidine nucleoside triphosphate <=> 2,5-Diamino-6-(5'-triphosphoryl-3',4'-trihydroxy-2'-oxopentyl)-amino-4-oxopyrimidine (R05048, EC 3.5.4.16). Catalysed by GTP cyclohydrolase IA: folE.
4) 2,5-Diamino-6-(5'-triphosphoryl-3',4'-trihydroxy-2'-oxopentyl)-amino-4-oxopyrimidine <=> 7,8-Dihydroneopterin 3'-triphosphate. 7,8-Dihydroneopterin 3'-triphosphate + H2O <=> 2,5-Diamino-6-(5'-triphosphoryl-3',4'-trihydroxy-2'-oxopentyl)-amino-4-oxopyrimidine (R04639, EC 3.5.4.16). Catalysed by GTP cyclohydrolase IA: folE.
5) 7,8-Dihydroneopterin 3'-triphosphate <=> Dihydroneopterin phosphate. Reaction R04638. No gene is listed for this step.
6) Dihydroneopterin phosphate <=> 7,8-Dihydroneopterin. Reaction R04621. No gene is listed for this step.
7) 7,8-Dihydroneopterin <=> 6-(Hydroxymethyl)-7,8-dihydropterin. 7,8-Dihydroneopterin <=> Glycolaldehyde + 6-(Hydroxymethyl)-7,8-dihydropterin (R03504, EC 4.1.2.25). Catalysed by dihydroneopterin aldolase / 2-amino-4-hydroxy-6-hydroxymethyldihydropteridine diphosphokinase: sulD (SPD_0272).
8) 6-(Hydroxymethyl)-7,8-dihydropterin <=> 6-Hydroxymethyl-7,8-dihydropterin diphosphate. ATP + 6-(Hydroxymethyl)-7,8-dihydropterin <=> AMP + 6-Hydroxymethyl-7,8-dihydropterin diphosphate (R03503, EC 2.7.6.3). Catalysed by dihydroneopterin aldolase / 2-amino-4-hydroxy-6-hydroxymethyldihydropteridine diphosphokinase: sulD.
9) From the product of step 7: 6-(Hydroxymethyl)-7,8-dihydropterin <=> Dihydropteroate. 6-(Hydroxymethyl)-7,8-dihydropterin + 4-Aminobenzoate <=> Dihydropteroate + H2O (R03066, EC 2.5.1.15). Catalysed by dihydropteroate synthase: folP (SPD_0269).
10) From the product of step 8: 6-Hydroxymethyl-7,8-dihydropterin diphosphate <=> Dihydropteroate. 6-Hydroxymethyl-7,8-dihydropterin diphosphate + 4-Aminobenzoate <=> Diphosphate + Dihydropteroate (R03067, EC 2.5.1.15). Catalysed by dihydropteroate synthase: folP.
11) Dihydropteroate <=> Dihydrofolate. ATP + Dihydropteroate + L-Glutamate <=> ADP + Orthophosphate + Dihydrofolate (R02237, EC 6.3.2.12, 6.3.2.17). Catalysed by dihydrofolate synthase / folylpolyglutamate synthase: folC (SPD_0183), SPD_0270.
12) Dihydrofolate <=> Tetrahydrofolate. Tetrahydrofolate + NAD+ <=> Dihydrofolate + NADH + H+ (R00936, EC 1.5.1.3). Catalysed by dihydrofolate reductase: folA (SPD_1401). Alternatively: Tetrahydrofolate + NADP+ <=> Dihydrofolate + NADPH + H+ (R00939, EC 1.5.1.3). Catalysed by dihydrofolate reductase: folA.

Lysine biosynthesis, acetyl-DAP pathway, aspartate => lysine (module M00525, partly present)
1) L-Aspartate <=> 4-Phospho-L-aspartate. Reaction R00480 (SPD_0377), as in step 1 of module M00017.
2) 4-Phospho-L-aspartate <=> L-Aspartate 4-semialdehyde. Reaction R02291 (asd), as in step 2 of module M00017.
3) L-Aspartate 4-semialdehyde <=> (2S,4S)-4-Hydroxy-2,3,4,5-tetrahydrodipicolinate. L-Aspartate 4-semialdehyde + Pyruvate <=> (2S,4S)-4-Hydroxy-2,3,4,5-tetrahydrodipicolinate + H2O (R10147, EC 4.3.3.7). Catalysed by 4-hydroxy-tetrahydrodipicolinate synthase: dapA (SPD_0901).
4) (2S,4S)-4-Hydroxy-2,3,4,5-tetrahydrodipicolinate <=> 2,3,4,5-Tetrahydrodipicolinate. 2,3,4,5-Tetrahydrodipicolinate + NAD+ + H2O <=> (2S,4S)-4-Hydroxy-2,3,4,5-tetrahydrodipicolinate + NADH + H+ (R04198, EC 1.17.1.8). Catalysed by 4-hydroxy-tetrahydrodipicolinate reductase: dapB (SPD_1387). Alternatively: 2,3,4,5-Tetrahydrodipicolinate + NADP+ + H2O <=> (2S,4S)-4-Hydroxy-2,3,4,5-tetrahydrodipicolinate + NADPH + H+ (R04199, EC 1.17.1.8). Catalysed by 4-hydroxy-tetrahydrodipicolinate reductase: dapB.
5) 2,3,4,5-Tetrahydrodipicolinate <=> N-Acetyl-L-2-amino-6-oxopimelate. Reaction R04364. No gene is listed for this step.
6) N-Acetyl-L-2-amino-6-oxopimelate <=> N6-Acetyl-LL-2,6-diaminoheptanedioate. N6-Acetyl-LL-2,6-diaminoheptanedioate + 2-Oxoglutarate <=> N-Acetyl-L-2-amino-6-oxopimelate + L-Glutamate (R04467, EC 2.6.1.-). Catalysed by aminotransferase: araT (SPD_0041).
7) N6-Acetyl-LL-2,6-diaminoheptanedioate <=> LL-2,6-Diaminoheptanedioate. N6-Acetyl-LL-2,6-diaminoheptanedioate + H2O <=> Acetate + LL-2,6-Diaminoheptanedioate (R02733, EC 3.5.1.47). Catalysed by N-acetyldiaminopimelate deacetylase: SPD_1922.
8) LL-2,6-Diaminoheptanedioate <=> meso-2,6-Diaminoheptanedioate. Reaction R02735. No gene is listed for this step.
9) meso-2,6-Diaminoheptanedioate <=> L-Lysine. meso-2,6-Diaminoheptanedioate <=> L-Lysine + CO2 (R00451, EC 4.1.1.20). Catalysed by diaminopimelate decarboxylase: lysA (SPD_1775).

Lysine biosynthesis, succinyl-DAP pathway, aspartate => lysine (module M00016, partly present)
1) L-Aspartate <=> 4-Phospho-L-aspartate. Reaction R00480 (SPD_0377), as in step 1 of module M00017.
2) 4-Phospho-L-aspartate <=> L-Aspartate 4-semialdehyde. Reaction R02291 (asd), as in step 2 of module M00017.
3) L-Aspartate 4-semialdehyde <=> (2S,4S)-4-Hydroxy-2,3,4,5-tetrahydrodipicolinate. Reaction R10147 (dapA), as in step 3 of module M00525.
4) (2S,4S)-4-Hydroxy-2,3,4,5-tetrahydrodipicolinate <=> 2,3,4,5-Tetrahydrodipicolinate. Reaction R04198 (dapB), as in step 4 of module M00525. Alternatively: Reaction R04199 (dapB), as in step 4 of module M00525.
5) 2,3,4,5-Tetrahydrodipicolinate <=> N-Succinyl-2-L-amino-6-oxoheptanedioate. Succinyl-CoA + 2,3,4,5-Tetrahydrodipicolinate + H2O <=> CoA + N-Succinyl-2-L-amino-6-oxoheptanedioate (R04365, EC 2.3.1.117). Catalysed by 2,3,4,5-tetrahydropyridine-2,6-dicarboxylate N-succinyltransferase: SPD_1923.
6) N-Succinyl-2-L-amino-6-oxoheptanedioate <=> N-Succinyl-LL-2,6-diaminoheptanedioate. Reaction R04475. No gene is listed for this step.
7) N-Succinyl-LL-2,6-diaminoheptanedioate <=> LL-2,6-Diaminoheptanedioate. N-Succinyl-LL-2,6-diaminoheptanedioate + H2O <=> Succinate + LL-2,6-Diaminoheptanedioate (R02734, EC 3.5.1.18). Catalysed by succinyl-diaminopimelate desuccinylase: SPD_0152.
8) LL-2,6-Diaminoheptanedioate <=> meso-2,6-Diaminoheptanedioate. Reaction R02735. No gene is listed for this step.
9) meso-2,6-Diaminoheptanedioate <=> L-Lysine. Reaction R00451 (lysA), as in step 9 of module M00525.

De novo pyrimidine biosynthesis, glutamine (+ PRPP) => UMP (module M00051, partly present)
1) L-Glutamine <=> Carbamoyl phosphate. 2 ATP + L-Glutamine + HCO3- + H2O <=> 2 ADP + Orthophosphate + L-Glutamate + Carbamoyl phosphate (R00575, EC 6.3.5.5). Catalysed by carbamoyl-phosphate synthase large subunit: carB (SPD_1131); carbamoyl-phosphate synthase small subunit: carA (SPD_1132).
2) Carbamoyl phosphate <=> N-Carbamoyl-L-aspartate. Carbamoyl phosphate + L-Aspartate <=> Orthophosphate + N-Carbamoyl-L-aspartate (R01397, EC 2.1.3.2). Catalysed by aspartate carbamoyltransferase catalytic subunit: pyrB (SPD_1133).
3) N-Carbamoyl-L-aspartate <=> (S)-Dihydroorotate. (S)-Dihydroorotate + H2O <=> N-Carbamoyl-L-aspartate (R01993, EC 3.5.2.3). Catalysed by dihydroorotase: pyrC (SPD_1030).
4) (S)-Dihydroorotate <=> Orotate. (S)-Dihydroorotate + Fumarate <=> Orotate + Succinate (R01867, EC 1.3.98.1). Catalysed by dihydroorotate dehydrogenase (fumarate): pyrDa (SPD_0665). Alternatively: (S)-Dihydroorotate + NAD+ <=> Orotate + H+ + NADH (R01869, EC 1.3.1.14). Catalysed by dihydroorotate dehydrogenase electron transfer subunit: pyrK (SPD_0851); dihydroorotate dehydrogenase (NAD+) catalytic subunit: pyrDb (SPD_0852).
5) Orotate + 5-Phospho-alpha-D-ribose 1-diphosphate <=> Orotidine 5'-phosphate. Orotidine 5'-phosphate + Diphosphate <=> Orotate + 5-Phospho-alpha-D-ribose 1-diphosphate (R01870, EC 2.4.2.10). Catalysed by orotate phosphoribosyltransferase: pyrE (SPD_0609).
6) Orotidine 5'-phosphate <=> UMP. Orotidine 5'-phosphate <=> UMP + CO2 (R00965, EC 4.1.1.23). Catalysed by orotidine-5'-phosphate decarboxylase: pyrF (SPD_0608).

Shikimate pathway, phosphoenolpyruvate + erythrose-4P => chorismate (module M00022, partly present)
1) Phosphoenolpyruvate + D-Erythrose 4-phosphate <=> 2-Dehydro-3-deoxy-D-arabino-heptonate 7-phosphate. Phosphoenolpyruvate + D-Erythrose 4-phosphate + H2O <=> 2-Dehydro-3-deoxy-D-arabino-heptonate 7-phosphate + Orthophosphate (R01826, EC 2.5.1.54). Catalysed by 3-deoxy-7-phosphoheptulonate synthase: SPD_1510, SPD_1511.
2) 2-Dehydro-3-deoxy-D-arabino-heptonate 7-phosphate <=> 3-Dehydroquinate. 2-Dehydro-3-deoxy-D-arabino-heptonate 7-phosphate <=> 3-Dehydroquinate + Orthophosphate (R03083, EC 4.2.3.4). Catalysed by 3-dehydroquinate synthase: aroB (SPD_1209).
3) 3-Dehydroquinate <=> 3-Dehydroshikimate. 3-Dehydroquinate <=> 3-Dehydroshikimate + H2O (R03084, EC 4.2.1.10). Catalysed by 3-dehydroquinate dehydratase I: aroD (SPD_1211).
4) 3-Dehydroshikimate <=> Shikimate. Reaction R02413. No gene is listed for this step.
5) Shikimate <=> Shikimate 3-phosphate. ATP + Shikimate <=> ADP + Shikimate 3-phosphate (R02412, EC 2.7.1.71). Catalysed by shikimate kinase: aroK (SPD_1204).
6) Shikimate 3-phosphate <=> 5-O-(1-Carboxyvinyl)-3-phosphoshikimate. Phosphoenolpyruvate + Shikimate 3-phosphate <=> Orthophosphate + 5-O-(1-Carboxyvinyl)-3-phosphoshikimate (R03460, EC 2.5.1.19). Catalysed by 3-phosphoshikimate 1-carboxyvinyltransferase: aroA (SPD_1205).
7) 5-O-(1-Carboxyvinyl)-3-phosphoshikimate <=> Chorismate. 5-O-(1-Carboxyvinyl)-3-phosphoshikimate <=> Chorismate + Orthophosphate (R01714, EC 4.2.3.5). Catalysed by chorismate synthase: aroC (SPD_1208).

Pimeloyl-ACP biosynthesis, BioC-BioH pathway, malonyl-ACP => pimeloyl-ACP (module M00572, partly present)
1) Malonyl-[acyl-carrier protein] <=> Malonyl-[acp] methyl ester. Reaction R09543. No gene is listed for this step.
2) Malonyl-[acp] methyl ester <=> 3-Ketoglutaryl-[acp] methyl ester. Malonyl-[acp] methyl ester + Malonyl-[acyl-carrier protein] <=> 3-Ketoglutaryl-[acp] methyl ester + CO2 + Acyl-carrier protein (R10115, EC 2.3.1.179). Catalysed by 3-oxoacyl-[acyl-carrier-protein] synthase II: fabF.
3) 3-Ketoglutaryl-[acp] methyl ester <=> 3-Hydroxyglutaryl-[acp] methyl ester. 3-Ketoglutaryl-[acp] methyl ester + NADPH + H+ <=> 3-Hydroxyglutaryl-[acp] methyl ester + NADP+ (R10116, EC 1.1.1.100). Catalysed by 3-oxoacyl-[acyl-carrier protein] reductase: fabG, SPD_0695.
4) 3-Hydroxyglutaryl-[acp] methyl ester <=> Enoylglutaryl-[acp] methyl ester. 3-Hydroxyglutaryl-[acp] methyl ester <=> Enoylglutaryl-[acp] methyl ester + H2O (R10117, EC 4.2.1.59). Catalysed by 3-hydroxyacyl-[acyl-carrier-protein] dehydratase: fabZ.
5) Enoylglutaryl-[acp] methyl ester <=> Glutaryl-[acp] methyl ester. Reaction R10118. No gene is listed for this step.
6) Glutaryl-[acp] methyl ester <=> 3-Ketopimeloyl-[acp] methyl ester. Glutaryl-[acp] methyl ester + Malonyl-[acyl-carrier protein] <=> 3-Ketopimeloyl-[acp] methyl ester + CO2 + Acyl-carrier protein (R10119, EC 2.3.1.179). Catalysed by 3-oxoacyl-[acyl-carrier-protein] synthase II: fabF.
7) 3-Ketopimeloyl-[acp] methyl ester <=> 3-Hydroxypimeloyl-[acp] methyl ester. 3-Ketopimeloyl-[acp] methyl ester + NADPH + H+ <=> 3-Hydroxypimeloyl-[acp] methyl ester + NADP+ (R10120, EC 1.1.1.100). Catalysed by 3-oxoacyl-[acyl-carrier protein] reductase: fabG, SPD_0695.
8) 3-Hydroxypimeloyl-[acp] methyl ester <=> Enoylpimeloyl-[acp] methyl ester. 3-Hydroxypimeloyl-[acp] methyl ester <=> Enoylpimeloyl-[acp] methyl ester + H2O (R10121, EC 4.2.1.59). Catalysed by 3-hydroxyacyl-[acyl-carrier-protein] dehydratase: fabZ.
9) Enoylpimeloyl-[acp] methyl ester <=> Pimeloyl-[acyl-carrier protein] methyl ester. Reaction R10122. No gene is listed for this step.
10) Pimeloyl-[acyl-carrier protein] methyl ester <=> Pimeloyl-[acyl-carrier protein]. Reaction R09725. No gene is listed for this step.

C5 isoprenoid biosynthesis, mevalonate pathway (module M00095, partly present)
1) Acetyl-CoA <=> Acetoacetyl-CoA. Reaction R00238. No gene is listed for this step.
2) Acetoacetyl-CoA + Acetyl-CoA <=> (S)-3-Hydroxy-3-methylglutaryl-CoA. (S)-3-Hydroxy-3-methylglutaryl-CoA + CoA <=> Acetyl-CoA + H2O + Acetoacetyl-CoA (R01978, EC 2.3.3.10). Catalysed by hydroxymethylglutaryl-CoA synthase: mvaS (SPD_1537).
3) (S)-3-Hydroxy-3-methylglutaryl-CoA <=> (R)-Mevalonate. Reaction R02082. No gene is listed for this step.
4) (R)-Mevalonate <=> (R)-5-Phosphomevalonate. ATP + (R)-Mevalonate <=> ADP + (R)-5-Phosphomevalonate (R02245, EC 2.7.1.36). Catalysed by mevalonate kinase: mvk (SPD_0346).
5) (R)-5-Phosphomevalonate <=> (R)-5-Diphosphomevalonate. ATP + (R)-5-Phosphomevalonate <=> ADP + (R)-5-Diphosphomevalonate (R03245, EC 2.7.4.2). Catalysed by phosphomevalonate kinase: mvaK2 (SPD_0348).
6) (R)-5-Diphosphomevalonate <=> Isopentenyl diphosphate. ATP + (R)-5-Diphosphomevalonate <=> ADP + Orthophosphate + Isopentenyl diphosphate + CO2 (R01121, EC 4.1.1.33). Catalysed by diphosphomevalonate decarboxylase: mvaD (SPD_0347).
7) Isopentenyl diphosphate <=> Dimethylallyl diphosphate (R01123, EC 5.3.3.2). Catalysed by isopentenyl-diphosphate Delta-isomerase: fni (SPD_0349).

Semi-phosphorylative Entner-Doudoroff pathway, gluconate => glycerate-3P (module M00308, partly present)
1) D-Gluconic acid <=> 2-Dehydro-3-deoxy-D-gluconate. Reaction R01538. No gene is listed for this step.
2) 2-Dehydro-3-deoxy-D-gluconate <=> 2-Dehydro-3-deoxy-6-phospho-D-gluconate. ATP + 2-Dehydro-3-deoxy-D-gluconate <=> ADP + 2-Dehydro-3-deoxy-6-phospho-D-gluconate (R01541, EC 2.7.1.45). Catalysed by 2-dehydro-3-deoxygluconokinase: SPD_0290.
3) 2-Dehydro-3-deoxy-6-phospho-D-gluconate <=> D-Glyceraldehyde 3-phosphate + Pyruvate (R05605, EC 4.1.2.14). Catalysed by 2-dehydro-3-deoxyphosphogluconate aldolase / (4S)-4-hydroxy-2-oxoglutarate aldolase: eda (SPD_0289).
4) D-Glyceraldehyde 3-phosphate <=> 3-Phospho-D-glyceroyl phosphate. Reaction R01061 (gap), as in step 6 of module M00001.
5) 3-Phospho-D-glyceroyl phosphate <=> 3-Phospho-D-glycerate. Reaction R01512 (pgk), as in step 7 of module M00001.

NAD biosynthesis, aspartate => quinolinate => NAD (module M00115, partly present)
1) L-Aspartate <=> Iminoaspartate. Reaction R00481 or R07410 or R07407. No gene is listed for this step.
2) Iminoaspartate <=> Quinolinate. Reaction R04292. No gene is listed for this step.
3) Quinolinate <=> Nicotinate D-ribonucleotide. Nicotinate D-ribonucleotide + Diphosphate + CO2 <=> Quinolinate + 5-Phospho-alpha-D-ribose 1-diphosphate (R03348, EC 2.4.2.19). Catalysed by nicotinate-nucleotide pyrophosphorylase (carboxylating): nadC (SPD_1826).
4) Nicotinate D-ribonucleotide <=> Deamino-NAD+. ATP + Nicotinate D-ribonucleotide <=> Diphosphate + Deamino-NAD+ (R03005, EC 2.7.7.18). Catalysed by nicotinate-nucleotide adenylyltransferase: nadD (SPD_1557).
5) Deamino-NAD+ <=> NAD+. ATP + Deamino-NAD+ + Ammonia <=> AMP + Diphosphate + NAD+ (R00189, EC 6.3.1.5). Catalysed by NAD+ synthase: nadE (SPD_1250).

Cysteine biosynthesis, methionine => cysteine (module M00609, partly present)
1) L-Methionine <=> S-Adenosyl-L-methionine. Orthophosphate + Diphosphate + S-Adenosyl-L-methionine <=> ATP + L-Methionine + H2O (R00177, EC 2.5.1.6). Catalysed by S-adenosylmethionine synthetase: metK (SPD_0664).
2) S-Adenosyl-L-methionine <=> S-Adenosyl-L-homocysteine. Reaction R10404. No gene is listed for this step.
3) S-Adenosyl-L-homocysteine <=> S-Ribosyl-L-homocysteine. S-Adenosyl-L-homocysteine + H2O <=> S-Ribosyl-L-homocysteine + Adenine (R00194, EC 3.2.2.9). Catalysed by adenosylhomocysteine nucleosidase: mtnN (SPD_0877).
4) S-Ribosyl-L-homocysteine <=> L-Homocysteine. S-Ribosyl-L-homocysteine <=> (S)-4,5-Dihydroxypentane-2,3-dione + L-Homocysteine (R01291, EC 4.4.1.21). Catalysed by S-ribosylhomocysteine lyase: luxS (SPD_0309).
5) L-Homocysteine <=> L-Cystathionine. Reaction R10305. No gene is listed for this step.
6) L-Cystathionine <=> L-Cysteine. Reaction R01001. No gene is listed for this step.

Phenylalanine biosynthesis, chorismate => phenylpyruvate => phenylalanine (module M00024, partly present)
1) Chorismate <=> Prephenate (R01715, EC 5.4.99.5). Catalysed by chorismate mutase: SPD_1151.
2) Prephenate <=> Phenylpyruvate. Prephenate <=> Phenylpyruvate + H2O + CO2 (R01373, EC 4.2.1.51). Catalysed by prephenate dehydratase: SPD_1203.
3) Phenylpyruvate <=> L-Phenylalanine. Reaction R00694. No gene is listed for this step.

Polyamine biosynthesis, arginine => agmatine => putrescine => spermidine (module M00133, partly present)
1) L-Arginine <=> Agmatine. L-Arginine <=> Agmatine + CO2 (R00566, EC 4.1.1.19). Catalysed by arginine decarboxylase: cad (SPD_0809).
2) Agmatine <=> Putrescine. Reaction R01157. No gene is listed for this step.
3) New starting compound: S-Adenosyl-L-methionine <=> S-Adenosylmethioninamine. Reaction R00178. No gene is listed for this step.
4) S-Adenosylmethioninamine + Putrescine <=> Spermidine. S-Adenosylmethioninamine + Putrescine <=> 5'-Methylthioadenosine + Spermidine (R01920, EC 2.5.1.16). Catalysed by spermidine synthase: speE (SPD_0811).

Further reactions
  3-Oxopropanoate <=> 3-Hydroxypropanoate. 3-Hydroxypropanoate + NADP+ <=> 3-Oxopropanoate + NADPH + H+ (R09289, EC 1.1.1.-). Catalysed by 3-hydroxy acid dehydrogenase / malonic semialdehyde reductase: SPD_1712.
  Catechol <=> 2-Hydroxymuconate semialdehyde. Catechol + Oxygen <=> 2-Hydroxymuconate semialdehyde (R00816, EC 1.13.11.2). Catalysed by catechol 2,3-dioxygenase: SPD_0072.
  2-Hydroxymuconate <=> gamma-Oxalocrotonate (R03966, EC 5.3.2.6). Catalysed by 4-oxalocrotonate tautomerase: xylH (SPD_0903).
  Acetaldehyde <=> Acetyl-CoA. Acetaldehyde + CoA + NAD+ <=> Acetyl-CoA + NADH + H+ (R00228, EC 1.2.1.10). Catalysed by acetaldehyde dehydrogenase / alcohol dehydrogenase: SPD_1834.
  4-Methylcatechol <=> 2-Hydroxy-5-methyl-cis,cis-muconic semialdehyde. 4-Methylcatechol + Oxygen <=> 2-Hydroxy-5-methyl-cis,cis-muconic semialdehyde (R05295, EC 1.13.11.2). Catalysed by catechol 2,3-dioxygenase: SPD_0072.
  2-Hydroxy-5-methyl-cis,cis-muconate <=> 2-Oxo-5-methyl-cis-muconate (R05389, EC 5.3.2.6). Catalysed by 4-oxalocrotonate tautomerase: xylH.
  Phosphoenolpyruvate <=> Oxaloacetate. Orthophosphate + Oxaloacetate <=> H2O + Phosphoenolpyruvate + CO2 (R00345, EC 4.1.1.31). Catalysed by phosphoenolpyruvate carboxylase: ppc (SPD_0953).
  2-Oxoglutarate <=> L-Glutamate. L-Glutamate + NADP+ + H2O <=> 2-Oxoglutarate + Ammonia + NADPH + H+ (R00248, EC 1.4.1.4). Catalysed by glutamate dehydrogenase (NADP+): gdhA (SPD_1158).
  D-Erythrose 4-phosphate + Glycerone phosphate <=> Sedoheptulose 1,7-bisphosphate. Sedoheptulose 1,7-bisphosphate <=> Glycerone phosphate + D-Erythrose 4-phosphate (R01829, EC 4.1.2.13). Catalysed by fructose-bisphosphate aldolase, class II: fba.
  5'-Methylthioadenosine <=> 5-Methylthio-D-ribose. 5'-Methylthioadenosine + H2O <=> Adenine + 5-Methylthio-D-ribose (R01401, EC 3.2.2.9). Catalysed by adenosylhomocysteine nucleosidase: mtnN.
  CTP + D-Ribitol 5-phosphate <=> CDP-ribitol. CTP + D-Ribitol 5-phosphate <=> Diphosphate + CDP-ribitol (R02921, EC 2.7.7.40). Catalysed by D-ribitol-5-phosphate cytidylyltransferase: ispD (SPD_1127).
  D-Glycerate <=> 2-Phospho-D-glycerate. D-Glycerate + ATP <=> 2-Phospho-D-glycerate + ADP (R08572, EC 2.7.1.165). Catalysed by glycerate 2-kinase: SPD_1011.
  L-Glutamate <=> L-Glutamyl-tRNA(Glu). tRNA(Glu) + L-Glutamate + ATP <=> L-Glutamyl-tRNA(Glu) + Diphosphate + AMP (R05578, EC 6.1.1.24). Catalysed by nondiscriminating glutamyl-tRNA synthetase: gltX (SPD_1896).
  Protoporphyrin <=> Heme. Protoporphyrin + Fe2+ <=> Heme + 2 H+ (R00310, EC 4.98.1.1). Catalysed by protoporphyrin/coproporphyrin ferrochelatase: hemH (SPD_0895).
  2-Phosphoglycolate <=> Glycolate. 2-Phosphoglycolate + H2O <=> Glycolate + Orthophosphate (R01334, EC 3.1.3.18). Catalysed by phosphoglycolate phosphatase: SPD_0101.
  Glycine <=> Ammonia. Glycine + Tetrahydrofolate + NAD+ <=> 5,10-Methylenetetrahydrofolate + Ammonia + CO2 + NADH + H+ (R01221, EC 1.4.1.27). Catalysed by dihydrolipoyl dehydrogenase: lpdA (SPD_1025).
  Uridine <=> alpha-D-Ribose 1-phosphate. Uridine + Orthophosphate <=> Uracil + alpha-D-Ribose 1-phosphate (R01876, EC 2.4.2.2). Catalysed by pyrimidine-nucleoside phosphorylase: pdp (SPD_0736).
  Guanosine <=> alpha-D-Ribose 1-phosphate. Guanosine + Orthophosphate <=> Guanine + alpha-D-Ribose 1-phosphate (R02147, EC 2.4.2.1). Catalysed by purine-nucleoside phosphorylase: SPD_0726; purine-nucleoside phosphorylase: deoD (SPD_0730).
  D-Ribulose 1-phosphate <=> Glycerone phosphate. D-Ribulose 1-phosphate <=> Glycerone phosphate + Glycolaldehyde (R12696, EC 4.1.2.17). Catalysed by L-fuculose-phosphate aldolase: fucA (SPD_1994).
  Adenylyl-[sulfur-carrier protein] <=> Thiocarboxy-[sulfur-carrier protein]. [Enzyme]-S-sulfanylcysteine + Adenylyl-[sulfur-carrier protein] + Reduced acceptor <=> AMP + Thiocarboxy-[sulfur-carrier protein] + [Enzyme]-cysteine + Acceptor (R07461, EC 2.8.1.4). Catalysed by tRNA uracil 4-sulfurtransferase: thiI (SPD_0777).
  4-Amino-5-hydroxymethyl-2-methylpyrimidine diphosphate + 2-(2-Carboxy-4-methylthiazol-5-yl)ethyl phosphate <=> Thiamin monophosphate. 4-Amino-5-hydroxymethyl-2-methylpyrimidine diphosphate + 2-(2-Carboxy-4-methylthiazol-5-yl)ethyl phosphate <=> Thiamin monophosphate + Diphosphate + CO2 (R10712, EC 2.5.1.3). Catalysed by thiamine-phosphate pyrophosphorylase: thiE-1, thiE-2.
  UDP-glucose <=> UDP-glucuronate. UDP-glucose + H2O + 2 NAD+ <=> UDP-glucuronate + 2 NADH + 2 H+ (R00286, EC 1.1.1.22). Catalysed by UDPglucose 6-dehydrogenase: SPD_0143, cps2K (SPD_0326).
  Coproporphyrin III <=> Fe-coproporphyrin III. Fe-coproporphyrin III + 2 H+ <=> Coproporphyrin III + Fe2+ (R11329, EC 4.99.1.9). Catalysed by protoporphyrin/coproporphyrin ferrochelatase: hemH.
  L-Leucine <=> 4-Methyl-2-oxopentanoate. L-Leucine + 2-Oxoglutarate <=> 4-Methyl-2-oxopentanoate + L-Glutamate (R01090, EC 2.6.1.42). Catalysed by branched-chain amino acid aminotransferase: ilvE.
  Enzyme N6-(dihydrolipoyl)lysine <=> Enzyme N6-(lipoyl)lysine. Enzyme N6-(dihydrolipoyl)lysine + NAD+ <=> Enzyme N6-(lipoyl)lysine + NADH + H+ (R07618, EC 1.8.1.4). Catalysed by dihydrolipoyl dehydrogenase: lpdA.
  D-Fructose 6-phosphate <=> D-Mannose 6-phosphate. D-Mannose 6-phosphate <=> D-Fructose 6-phosphate (R00772, EC 5.3.1.8). Catalysed by mannose-6-phosphate isomerase: manA (SPD_0641).
  Pyruvate <=> L-Alanine. L-Alanine + 2-Oxoglutarate <=> Pyruvate + L-Glutamate (R00258, EC 2.6.1.2). Catalysed by alanine-synthesizing transaminase: SPD_1791.
  Anthraniloyl-CoA <=> 2-Methylquinolin-4-ol. Anthraniloyl-CoA + 2 Malonyl-CoA <=> 2-Methylquinolin-4-ol + 3 CO2 + 3 CoA (R12049, EC 2.3.1.-). Catalysed by acyl carrier protein: SPD_0044, acpP (SPD_0381).
  Indoleglycerol phosphate <=> Indole. Indoleglycerol phosphate <=> Indole + D-Glyceraldehyde 3-phosphate (R02340, EC 4.2.1.20). Catalysed by tryptophan synthase alpha chain: trpA; tryptophan synthase beta chain: trpB.
  7-Cyano-7-carbaguanine <=> 7-Aminomethyl-7-carbaguanine. 7-Aminomethyl-7-carbaguanine + 2 NADP+ <=> 7-Cyano-7-carbaguanine + 2 NADPH + 2 H+ (R07605, EC 1.7.1.13). Catalysed by 7-cyano-7-deazaguanine reductase: SPD_1568.
  5,10-Methylenetetrahydrofolate <=> 5-Methyltetrahydrofolate. 5-Methyltetrahydrofolate + NAD+ <=> 5,10-Methylenetetrahydrofolate + NADH + H+ (R07168, EC 1.5.1.54). Catalysed by methylenetetrahydrofolate reductase (NADH): metF (SPD_0511).
